# 2-Oxocarboxylic acid metabolism - Shewanella decolorationis
KEGG pathway sdeo01210
Organism: Shewanella decolorationis (Prokaryotes > Bacteria > other Gammaproteobacteria > Shewanella)
Projected from a reference pathway through KEGG orthologs, so not all of it need apply to this organism.
Class: Pathway map

2-Oxocarboxylic acids, also called 2-oxo acids and alpha-keto acids, are the most elementary set of metabolites that includes pyruvate (2-oxopropanoate), 2-oxobutanoate, oxaloacetate (2-oxosuccinate) and 2-oxoglutarate. This diagram illustrates the architecture of chain extension and modification reaction modules for 2-oxocarboxylic acids. The chain extension module RM001 is a tricarboxylic pathway where acetyl-CoA derived carbon is used to extend the chain length by one. The chain modification modules RM002 (including RM032) and RM033, together with a reductive amination step (RC00006 or RC00036), generate basic and branched-chain amino acids, respectively. The modification module RM030 is used in the biosynthesis of glucosinolates, a class of plant secondary metabolites, for conversion to oxime followed by addition of thio-glucose moiety. Furthermore, the chain extension from 2-oxoadipate to 2-oxosuberate is followed by coenzyme B biosynthesis in methonogenic archaea.

[Valine/isoleucine biosynthesis, pyruvate => valine / 2-oxobutanoate => isoleucine (module M00019, complete in this genome)]
Step 1: Pyruvate => (S)-2-Acetolactate. (S)-2-Acetolactate + CO2 <=> 2 Pyruvate (R00226, EC 2.2.1.6). Catalysed by acetolactate synthase I/II/III large subunit: D0436_02045, D0436_11985; acetolactate synthase I/III small subunit: ilvN (D0436_11990); acetolactate synthase II small subunit: ilvM (D0436_02050).
Step 2: (S)-2-Acetolactate <=> 3-Hydroxy-3-methyl-2-oxobutanoic acid (R05071, EC 1.1.1.86). Catalysed by ketol-acid reductoisomerase: ilvC (D0436_02035).
Step 3: 3-Hydroxy-3-methyl-2-oxobutanoic acid => (R)-2,3-Dihydroxy-3-methylbutanoate. (R)-2,3-Dihydroxy-3-methylbutanoate + NADP+ <=> 3-Hydroxy-3-methyl-2-oxobutanoic acid + NADPH + H+ (R04440, EC 1.1.1.86). Catalysed by ketol-acid reductoisomerase: ilvC.
  Alternative to steps 2-3: (S)-2-Acetolactate => (R)-2,3-Dihydroxy-3-methylbutanoate. (R)-2,3-Dihydroxy-3-methylbutanoate + NADP+ <=> (S)-2-Acetolactate + NADPH + H+ (R04439, EC 1.1.1.86). Catalysed by ketol-acid reductoisomerase: ilvC.
Step 4: (R)-2,3-Dihydroxy-3-methylbutanoate => 3-Methyl-2-oxobutanoic acid. (R)-2,3-Dihydroxy-3-methylbutanoate <=> 3-Methyl-2-oxobutanoic acid + H2O (R04441, EC 4.2.1.9). Catalysed by dihydroxy-acid dehydratase: ilvD (D0436_02055).
Step 5: 3-Methyl-2-oxobutanoic acid <=> L-Valine. L-Valine + 2-Oxoglutarate <=> 3-Methyl-2-oxobutanoic acid + L-Glutamate (R01214, EC 2.6.1.42). Catalysed by branched-chain amino acid aminotransferase: D0436_02650.
Step 6: New starting compound: 2-Oxobutanoate => (S)-2-Aceto-2-hydroxybutanoate. Pyruvate + 2-Oxobutanoate <=> (S)-2-Aceto-2-hydroxybutanoate + CO2 (R08648, EC 2.2.1.6). Catalysed by acetolactate synthase I/II/III large subunit: D0436_02045, D0436_11985; acetolactate synthase I/III small subunit: ilvN; acetolactate synthase II small subunit: ilvM.
Step 7: (S)-2-Aceto-2-hydroxybutanoate <=> (R)-3-Hydroxy-3-methyl-2-oxopentanoate (R05069, EC 1.1.1.86). Catalysed by ketol-acid reductoisomerase: ilvC.
Step 8: (R)-3-Hydroxy-3-methyl-2-oxopentanoate => (R)-2,3-Dihydroxy-3-methylpentanoate. (R)-2,3-Dihydroxy-3-methylpentanoate + NADP+ <=> (R)-3-Hydroxy-3-methyl-2-oxopentanoate + NADPH + H+ (R05068, EC 1.1.1.86). Catalysed by ketol-acid reductoisomerase: ilvC.
Step 9: (R)-2,3-Dihydroxy-3-methylpentanoate => (S)-3-Methyl-2-oxopentanoic acid. (R)-2,3-Dihydroxy-3-methylpentanoate <=> (S)-3-Methyl-2-oxopentanoic acid + H2O (R05070, EC 4.2.1.9). Catalysed by dihydroxy-acid dehydratase: ilvD.
Step 10: (S)-3-Methyl-2-oxopentanoic acid <=> L-Isoleucine. L-Isoleucine + 2-Oxoglutarate <=> (S)-3-Methyl-2-oxopentanoic acid + L-Glutamate (R02199, EC 2.6.1.42). Catalysed by branched-chain amino acid aminotransferase: D0436_02650.

[Citrate cycle, first carbon oxidation, oxaloacetate => 2-oxoglutarate (module M00010, complete in this genome)]
Step 1: Oxaloacetate + Acetyl-CoA => Citrate. Citrate + CoA <=> Acetyl-CoA + H2O + Oxaloacetate (R00351, EC 2.3.3.1, 2.3.3.5). Catalysed by citrate synthase: D0436_09470; 2-methylcitrate synthase: prpC (D0436_02675).
Step 2: Citrate => Isocitrate. Citrate <=> cis-Aconitate + H2O (R01325, EC 4.2.1.3). Catalysed by aconitate hydratase 2 / 2-methylisocitrate dehydratase: acnB (D0436_03025). Then: Isocitrate <=> cis-Aconitate + H2O (R01900, EC 4.2.1.3). Catalysed by aconitate hydratase 2 / 2-methylisocitrate dehydratase: acnB. Alternatively: Citrate <=> Isocitrate (R01324, EC 4.2.1.3). Catalysed by aconitate hydratase 2 / 2-methylisocitrate dehydratase: acnB.
Step 3: Isocitrate => 2-Oxoglutarate. Isocitrate + NADP+ <=> Oxalosuccinate + NADPH + H+ (R01899, EC 1.1.1.42). Catalysed by isocitrate dehydrogenase: D0436_11655. Then: Oxalosuccinate <=> 2-Oxoglutarate + CO2 (R00268, EC 1.1.1.42). Catalysed by isocitrate dehydrogenase: D0436_11655. Alternatively: Isocitrate + NADP+ <=> 2-Oxoglutarate + CO2 + NADPH + H+ (R00267, EC 1.1.1.42). Catalysed by isocitrate dehydrogenase: D0436_11655. Alternatively: Isocitrate + NAD+ <=> 2-Oxoglutarate + CO2 + NADH + H+ (R00709, EC 1.1.1.41). Catalysed by isocitrate dehydrogenase (NAD+): D0436_15365.

[Leucine biosynthesis, 2-oxoisovalerate => 2-oxoisocaproate (module M00432, complete in this genome)]
Step 1: 3-Methyl-2-oxobutanoic acid + Acetyl-CoA => alpha-Isopropylmalate. alpha-Isopropylmalate + CoA <=> Acetyl-CoA + 3-Methyl-2-oxobutanoic acid + H2O (R01213, EC 2.3.3.13). Catalysed by 2-isopropylmalate synthase: leuA (D0436_20200).
Step 2: alpha-Isopropylmalate => (2R,3S)-3-Isopropylmalate. alpha-Isopropylmalate <=> 2-Isopropylmaleate + H2O (R03968, EC 4.2.1.33). Catalysed by 3-isopropylmalate/(R)-2-methylmalate dehydratase large subunit: leuC (D0436_20190); 3-isopropylmalate/(R)-2-methylmalate dehydratase small subunit: leuD (D0436_20185). Then: (2R,3S)-3-Isopropylmalate <=> 2-Isopropylmaleate + H2O (R04001, EC 4.2.1.33). Catalysed by 3-isopropylmalate/(R)-2-methylmalate dehydratase large subunit: leuC; 3-isopropylmalate/(R)-2-methylmalate dehydratase small subunit: leuD.
Step 3: (2R,3S)-3-Isopropylmalate => 4-Methyl-2-oxopentanoate. (2R,3S)-3-Isopropylmalate + NAD+ <=> (2S)-2-Isopropyl-3-oxosuccinate + NADH + H+ (R04426, EC 1.1.1.85). Catalysed by 3-isopropylmalate dehydrogenase: leuB (D0436_20195). Then: 4-Methyl-2-oxopentanoate + CO2 <=> (2S)-2-Isopropyl-3-oxosuccinate (R01652). Non-enzymatic.

[Ornithine biosynthesis, glutamate => ornithine (module M00028, partly present)]
Step 1: L-Glutamate => N-Acetyl-L-glutamate. Acetyl-CoA + L-Glutamate <=> CoA + N-Acetyl-L-glutamate (R00259, EC 2.3.1.1). Catalysed by amino-acid N-acetyltransferase: argA (D0436_20235).
Step 2: N-Acetyl-L-glutamate => N-Acetyl-L-glutamate 5-phosphate. ATP + N-Acetyl-L-glutamate <=> ADP + N-Acetyl-L-glutamate 5-phosphate (R02649, EC 2.7.2.8). Catalysed by acetylglutamate kinase: argB (D0436_01545).
Step 3: N-Acetyl-L-glutamate 5-phosphate => N-Acetyl-L-glutamate 5-semialdehyde. N-Acetyl-L-glutamate 5-semialdehyde + Orthophosphate + NADP+ <=> N-Acetyl-L-glutamate 5-phosphate + NADPH + H+ (R03443, EC 1.2.1.38). Catalysed by N-acetyl-gamma-glutamyl-phosphate reductase: argC (D0436_01540).
Step 4: N-Acetyl-L-glutamate 5-semialdehyde => N-Acetylornithine. N-Acetylornithine + 2-Oxoglutarate <=> N-Acetyl-L-glutamate 5-semialdehyde + L-Glutamate (R02283, EC 2.6.1.11). Catalysed by acetylornithine/N-succinyldiaminopimelate aminotransferase: D0436_04255.
Step 5: N-Acetylornithine => L-Ornithine. Reaction R00669 or R02282. No gene is listed for this step.

[Isoleucine biosynthesis, pyruvate => 2-oxobutanoate (module M00535, partly present)]
Step 1: Pyruvate => (R)-2-Methylmalate. Reaction R07399. No gene is listed for this step.
Step 2: (R)-2-Methylmalate => 2-Methylmaleate. (R)-2-Methylmalate <=> 2-Methylmaleate + H2O (R03896, EC 4.2.1.35). Catalysed by 3-isopropylmalate/(R)-2-methylmalate dehydratase large subunit: leuC; 3-isopropylmalate/(R)-2-methylmalate dehydratase small subunit: leuD.
Step 3: 2-Methylmaleate => D-erythro-3-Methylmalate. 2-Methylmaleate + H2O <=> D-erythro-3-Methylmalate (R03898, EC 4.2.1.35). Catalysed by 3-isopropylmalate/(R)-2-methylmalate dehydratase large subunit: leuC; 3-isopropylmalate/(R)-2-methylmalate dehydratase small subunit: leuD.
Step 4: D-erythro-3-Methylmalate => 2-Oxobutanoate. 2-Oxobutanoate + CO2 + NADH + H+ <=> D-erythro-3-Methylmalate + NAD+ (R00994, EC 1.1.1.85). Catalysed by 3-isopropylmalate dehydrogenase: leuB.

[Further reactions]
  L-Aspartate => 4-Phospho-L-aspartate. ATP + L-Aspartate <=> ADP + 4-Phospho-L-aspartate (R00480, EC 2.7.2.4). Catalysed by aspartate kinase: D0436_06775, lysC (D0436_18925).
  4-Phospho-L-aspartate => L-Aspartate 4-semialdehyde. L-Aspartate 4-semialdehyde + Orthophosphate + NADP+ <=> 4-Phospho-L-aspartate + NADPH + H+ (R02291, EC 1.2.1.11). Catalysed by aspartate-semialdehyde dehydrogenase: D0436_08445.
  2-Oxoglutarate <=> L-Glutamate. L-Alanine + 2-Oxoglutarate <=> Pyruvate + L-Glutamate (R00258, EC 2.6.1.2). Catalysed by alanine-synthesizing transaminase: D0436_09785.
  Links 2-Oxoglutarate + L-Phenylalanine and L-Glutamate + Phenylpyruvate. L-Phenylalanine + 2-Oxoglutarate <=> Phenylpyruvate + L-Glutamate (R00694, EC 2.6.1.1). Catalysed by aspartate aminotransferase: D0436_10170.
  Links 2-Oxoglutarate + L-Tyrosine and L-Glutamate + 3-(4-Hydroxyphenyl)pyruvate. L-Tyrosine + 2-Oxoglutarate <=> 3-(4-Hydroxyphenyl)pyruvate + L-Glutamate (R00734, EC 2.6.1.1). Catalysed by aspartate aminotransferase: D0436_10170.
  2-Oxoglutarate => Succinyl-CoA. 2-Oxoglutarate + CoA + NAD+ <=> Succinyl-CoA + CO2 + NADH + H+ (R08549, EC 1.2.1.105). Catalysed by 2-oxoglutarate dehydrogenase E1 component: sucA (D0436_09495); dihydrolipoyl dehydrogenase: lpdA (D0436_02995); 2-oxoglutarate dehydrogenase E2 component (dihydrolipoamide succinyltransferase): odhB (D0436_09500).
  2-Oxoadipate => Glutaryl-CoA. 2-Oxoadipate + CoA + NAD+ <=> Glutaryl-CoA + CO2 + NADH + H+ (R01933, EC 1.2.1.-). Catalysed by dihydrolipoyl dehydrogenase: lpdA; 2-oxoglutarate dehydrogenase E2 component (dihydrolipoamide succinyltransferase): odhB.
  Pyruvate => Acetyl-CoA. Pyruvate + CoA + NAD+ <=> Acetyl-CoA + CO2 + NADH + H+ (R00209, EC 1.2.1.104). Catalysed by pyruvate dehydrogenase E1 component: aceE (D0436_02985); dihydrolipoyl dehydrogenase: lpdA; pyruvate dehydrogenase E2 component (dihydrolipoyllysine-residue acetyltransferase): aceF (D0436_02990).
  3-Methyl-2-oxobutanoic acid => 2-Methylpropanoyl-CoA. 3-Methyl-2-oxobutanoic acid + CoA + NAD+ <=> 2-Methylpropanoyl-CoA + CO2 + NADH + H+ (R01210, EC 1.2.1.25). Catalysed by 2-oxoisovalerate dehydrogenase E1 component subunit alpha: D0436_10675; 2-oxoisovalerate dehydrogenase E1 component subunit beta: D0436_10680; dihydrolipoyl dehydrogenase: lpdA; 2-oxoisovalerate dehydrogenase E2 component (dihydrolipoyl transacylase): D0436_10685.
  2-Oxobutanoate <=> (S)-2-Aminobutanoate. (S)-2-Aminobutanoate + 2-Oxoglutarate <=> 2-Oxobutanoate + L-Glutamate (R10991, EC 2.6.1.42). Catalysed by branched-chain amino acid aminotransferase: D0436_02650.
  (S)-3-Methyl-2-oxopentanoic acid => (S)-2-Methylbutanoyl-CoA. (S)-3-Methyl-2-oxopentanoic acid + CoA + NAD+ <=> (S)-2-Methylbutanoyl-CoA + CO2 + NADH + H+ (R03171, EC 1.2.1.25). Catalysed by 2-oxoisovalerate dehydrogenase E1 component subunit alpha: D0436_10675; 2-oxoisovalerate dehydrogenase E1 component subunit beta: D0436_10680; dihydrolipoyl dehydrogenase: lpdA; 2-oxoisovalerate dehydrogenase E2 component (dihydrolipoyl transacylase): D0436_10685.
  Oxaloacetate <=> L-Aspartate. L-Aspartate + 2-Oxoglutarate <=> Oxaloacetate + L-Glutamate (R00355, EC 2.6.1.1). Catalysed by aspartate aminotransferase: D0436_10170.
  alpha-Isopropylmalate => (2R,3S)-3-Isopropylmalate. (2R,3S)-3-Isopropylmalate <=> alpha-Isopropylmalate (R10170, EC 4.2.1.33). Catalysed by 3-isopropylmalate/(R)-2-methylmalate dehydratase large subunit: leuC; 3-isopropylmalate/(R)-2-methylmalate dehydratase small subunit: leuD.
  (2R,3S)-3-Isopropylmalate => 4-Methyl-2-oxopentanoate. (2R,3S)-3-Isopropylmalate + NAD+ <=> 4-Methyl-2-oxopentanoate + CO2 + NADH + H+ (R10052, EC 1.1.1.85). Catalysed by 3-isopropylmalate dehydrogenase: leuB.
  4-Methyl-2-oxopentanoate <=> L-Leucine. L-Leucine + 2-Oxoglutarate <=> 4-Methyl-2-oxopentanoate + L-Glutamate (R01090, EC 2.6.1.42). Catalysed by branched-chain amino acid aminotransferase: D0436_02650.
  4-Methyl-2-oxopentanoate => 3-Methylbutanoyl-CoA. 4-Methyl-2-oxopentanoate + CoA + NAD+ <=> 3-Methylbutanoyl-CoA + CO2 + NADH + H+ (R01651, EC 1.2.1.25). Catalysed by 2-oxoisovalerate dehydrogenase E1 component subunit alpha: D0436_10675; 2-oxoisovalerate dehydrogenase E1 component subunit beta: D0436_10680; dihydrolipoyl dehydrogenase: lpdA; 2-oxoisovalerate dehydrogenase E2 component (dihydrolipoyl transacylase): D0436_10685.
  L-Alanine <=> Pyruvate. L-Alanine + Glyoxylate <=> Pyruvate + Glycine (R00369, EC 2.6.1.44). Catalysed by alanine-glyoxylate transaminase / serine-glyoxylate transaminase / serine-pyruvate transaminase: D0436_02065.
  2-(2'-Methylthio)ethylmalic acid <=> 3-(2'-Methylthio)ethylmalic acid (R08620, EC 4.2.1.170). Catalysed by 3-isopropylmalate/(R)-2-methylmalate dehydratase large subunit: leuC.
  Links 2-Oxo-5-methylthiopentanoic acid and Homomethionine. 2-Oxo-5-methylthiopentanoic acid + L-Amino acid <=> Homomethionine + 2-Oxo acid (R08622, EC 2.6.1.-). Catalysed by branched-chain amino acid aminotransferase: D0436_02650.
  2-(3'-Methylthio)propylmalic acid <=> 3-(3'-Methylthio)propylmalic acid (R08624, EC 4.2.1.170). Catalysed by 3-isopropylmalate/(R)-2-methylmalate dehydratase large subunit: leuC.
  Links 2-Oxo-6-methylthiohexanoic acid and Dihomomethionine. 2-Oxo-6-methylthiohexanoic acid + L-Amino acid <=> Dihomomethionine + 2-Oxo acid (R08626, EC 2.6.1.-). Catalysed by branched-chain amino acid aminotransferase: D0436_02650.
  2-(4'-Methylthio)butylmalic acid <=> 3-(4'-Methylthio)butylmalic acid (R08628, EC 4.2.1.170). Catalysed by 3-isopropylmalate/(R)-2-methylmalate dehydratase large subunit: leuC.
  2-(5'-Methylthio)pentylmalic acid <=> 3-(5'-Methylthio)pentylmalic acid (R08634, EC 4.2.1.170). Catalysed by 3-isopropylmalate/(R)-2-methylmalate dehydratase large subunit: leuC.
  2-(6'-Methylthio)hexylmalic acid <=> 3-(6'-Methylthio)hexylmalic acid (R08641, EC 4.2.1.170). Catalysed by 3-isopropylmalate/(R)-2-methylmalate dehydratase large subunit: leuC.
  2-(7'-Methylthio)heptylmalic acid <=> 3-(7'-Methylthio)heptylmalic acid (R08645, EC 4.2.1.170). Catalysed by 3-isopropylmalate/(R)-2-methylmalate dehydratase large subunit: leuC.

[Modules complete in this genome]
  Valine/isoleucine biosynthesis, pyruvate => valine / 2-oxobutanoate => isoleucine (M00019)
  Citrate cycle, first carbon oxidation, oxaloacetate => 2-oxoglutarate (M00010)
  Citrate cycle, second carbon oxidation, 2-oxoglutarate => oxaloacetate (M00011)
  Leucine biosynthesis, 2-oxoisovalerate => 2-oxoisocaproate (M00432)
  Pyruvate oxidation, pyruvate => acetyl-CoA (M00307)

[Related pathways]
  Citrate cycle (TCA cycle); Arginine biosynthesis; Alanine, aspartate and glutamate metabolism; Glycine, serine and threonine metabolism; Cysteine and methionine metabolism; Valine, leucine and isoleucine biosynthesis; Lysine biosynthesis; Lysine degradation; Pyruvate metabolism; Propanoate metabolism; Methane metabolism
